One subsystem of Prevotella_sp._TF2-5_[PrespTF25_FD]-draft (thh32/MiMiC2), a genome-scale metabolic model of Prevotella sp.: 16 reactions and 4 genes.

1. (3R)-3-Hydroxypalmitoyl-[acyl-carrier-protein]:NADP+ oxidoreductase, EC 1.1.1.100
   NADP + R-3-hydroxypalmitoyl-acyl-carrierprotein- <=> H+ + NADPH + 3-oxohexadecanoyl-acp  (cytosol)
   Genes: scaffold00006_197374_196649

2. (3R)-3-Hydroxyhexanoyl-[acyl-carrier-protein]:NADP+ oxidoreductase, EC 1.1.1.100
   NADP + D-3-Hydroxyhexanoyl-[acp] <=> H+ + NADPH + 3-Oxohexanoyl-[acp]  (cytosol)
   Genes: scaffold00006_197374_196649

3. (3R)-3-Hydroxybutanoyl-[acyl-carrier protein]:NADP+ oxidoreductase, EC 1.1.1.100
   NADP + (R)-3-Hydroxybutanoyl-[acyl-carrier protein] <=> H+ + NADPH + Acetoacetyl-ACP  (cytosol)
   Genes: scaffold00006_197374_196649

4. (3R)-3-Hydroxydodecanoyl-[acyl-carrier-protein]:NADP+ oxidoreductase, EC 1.1.1.100
   NADP + D-3-Hydroxydodecanoyl-[acp] <=> H+ + NADPH + 3-oxododecanoyl-acp  (cytosol)
   Genes: scaffold00006_197374_196649

5. (3R)-3-Hydroxyoctanoyl-[acyl-carrier-protein]:NADP+ oxidoreductase, EC 1.1.1.100
   NADP + (R)-3-Hydroxyoctanoyl-[acyl-carrier protein] <=> H+ + NADPH + 3-oxooctanoyl-acp  (cytosol)
   Genes: scaffold00006_197374_196649

6. (3R)-3-Hydroxytetradecanoyl-[acyl-carrier-protein]:NADP+ oxidoreductase, EC 1.1.1.100
   NADP + HMA <=> H+ + NADPH + 3-oxotetradecanoyl-acp  (cytosol)
   Genes: scaffold00006_197374_196649

7. (3R)-3-Hydroxydecanoyl-[acyl-carrier-protein]:NADP+ oxidoreductase, EC 1.1.1.100
   H+ + NADPH + 3-oxodecanoyl-acp => NADP + (R)-3-Hydroxydecanoyl-[acyl-carrier protein]  (cytosol)
   Genes: scaffold00006_197374_196649

8. Octanoyl-[acyl-carrier protein]:malonyl-[acyl-carrier-protein] C-acyltransferase (decarboxylating), EC 2.3.1.179, 2.3.1.41
   H+ + Octanoyl-ACP + Malonyl-acyl-carrierprotein- => CO2 + 3-oxodecanoyl-acp + ACP  (cytosol)
   Genes: scaffold00003_2455_3417 or scaffold00005_161952_163208

9. acetyl-CoA:[acyl-carrier-protein] S-acetyltransferase, EC 2.3.1.180
   Acetyl-CoA + ACP <=> CoA + Acetyl-ACP  (cytosol)
   Genes: scaffold00003_2455_3417

10. Acyl-[acyl-carrier-protein]:malonyl-[acyl-carrier-protein] C-acyltransferase (decarboxylating), EC 2.3.1.179, 2.3.1.41
   H+ + Malonyl-acyl-carrierprotein- + Acetyl-ACP => CO2 + Acetoacetyl-ACP + ACP  (cytosol)
   Genes: scaffold00003_2455_3417 or scaffold00005_161952_163208

11. Malonyl-CoA:[acyl-carrier-protein] S-malonyltransferase, EC 2.3.1.39
   Malonyl-CoA + ACP => CoA + Malonyl-acyl-carrierprotein-  (cytosol)
   Genes: scaffold00002_325123_325857

12. Tetradecanoyl-[acyl-carrier protein]:malonyl-[acyl-carrier-protein] C-acyltransferase (decarboxylating), EC 2.3.1.179, 2.3.1.41
   H+ + Malonyl-acyl-carrierprotein- + Myristoyl-ACP => CO2 + 3-oxohexadecanoyl-acp + ACP  (cytosol)
   Genes: scaffold00003_2455_3417 or scaffold00005_161952_163208

13. dodecanoyl-[acyl-carrier-protein]:malonyl-[acyl-carrier-protein] C-acyltransferase (decarboxylating), EC 2.3.1.179, 2.3.1.41
   H+ + Malonyl-acyl-carrierprotein- + Dodecanoyl-ACP => CO2 + 3-oxotetradecanoyl-acp + ACP  (cytosol)
   Genes: scaffold00003_2455_3417 or scaffold00005_161952_163208

14. butyryl-[acyl-carrier protein]:malonyl-[acyl-carrier-protein] C-acyltransferase (decarboxylating), EC 2.3.1.179, 2.3.1.41
   H+ + Malonyl-acyl-carrierprotein- + Butyryl-ACP => CO2 + 3-Oxohexanoyl-[acp] + ACP  (cytosol)
   Genes: scaffold00003_2455_3417 or scaffold00005_161952_163208

15. Decanoyl-[acyl-carrier protein]:malonyl-[acyl-carrier-protein] C-acyltransferase (decarboxylating), EC 2.3.1.179, 2.3.1.41
   H+ + Malonyl-acyl-carrierprotein- + Decanoyl-ACP => CO2 + 3-oxododecanoyl-acp + ACP  (cytosol)
   Genes: scaffold00003_2455_3417 or scaffold00005_161952_163208

16. hexanoyl-[acyl-carrier protein]:malonyl-[acyl-carrier-protein] C-acyltransferase (decarboxylating), EC 2.3.1.179, 2.3.1.41
   H+ + Malonyl-acyl-carrierprotein- + Hexanoyl-ACP => CO2 + 3-oxooctanoyl-acp + ACP  (cytosol)
   Genes: scaffold00003_2455_3417 or scaffold00005_161952_163208

Genes: scaffold00006_197374_196649, scaffold00003_2455_3417, scaffold00005_161952_163208, scaffold00002_325123_325857

Subsystem: stearate biosynthesis III (fungi)